One subsystem of 4_gapfilling_aucome (AuReMe/MeneVal), a genome-scale metabolic model of an organism or community that the file does not name: 3 reactions and 3 genes.

- sn-glycerol 3-phosphate + CTP + H+ -> CDP-glycerol + diphosphate in the cytosol. Putative glycerol-3-phosphate cytidyltransferase, encoded by c3696.
- UDP-N-acetyl-α-D-glucosamine + di-trans,octa-cis-undecaprenyl phosphate -> α-D-GlcNAc-PP-Und + UMP in the cytosol. Undecaprenyl-phosphate alpha-N-acetylglucosaminyltransferase, encoded by c4704.
- UDP-N-acetyl-α-D-glucosamine <-> UDP-N-acetyl-α-D-mannosamine in the cytosol. UDP-N-acetylglucosamine 2-epimerase, encoded by c4706.

Subsystem: poly(3-O-beta-D-glucopyranosyl-N-acetylgalactosamine 1-phosphate) wall teichoic acid biosynthesis